One subsystem of AGORA2 Escherichia coli EC4013, a genome-scale metabolic model of Escherichia coli EC4013, version 2.01: 9 reactions and 19 genes.

- Acetyl-CoA + L-glutamate => N-acetyl-L-glutamate(2-) + Coenzyme A + proton in the cytosol. N-acetylglutamate synthase (EC 2.3.1.1), encoded by 1005529.3.3750_1.peg. MetaNetX MNXR30582.
- N(2)-acetyl-L-ornithine + Water <=> Acetate + Ornithine in the cytosol. Acetylornithine deacetylase, reversible (EC 3.5.1.14, 3.5.1.16), encoded by 1005529.3.2045.peg or 1005529.3.2489_10.peg or 1005529.3.3582.peg or 1005529.3.4299.peg. MetaNetX MNXR30607.
- L-arginine + Glycine <=> guanidinoacetic acid + Ornithine in the cytosol. Glycine Amidinotransferase, Cytosolic (EC 2.1.4.1), encoded by ECEC4013_RS08680 or ECEC4013_RS19260 or ECEC4013_RS01360 or ECEC4013_RS23470. MetaNetX MNXR100312.
- Carbamoyl phosphate + Ornithine <=> L-citrulline + proton + hydrogenphosphate in the cytosol. ornithine carbamoyltransferase (EC 2.1.3.3), encoded by 1005529.3.148_21.peg. MetaNetX MNXR51003.
- proton + Ornithine => Carbon dioxide + Putrescine in the cytosol. Ornithine Decarboxylase (EC 4.1.1.17), encoded by (ECEC4013_RS06435 or WP_001292415.1 or ECEC4013_RS20140 or WP_000839815.1) or (ECEC4013_RS07120 or WP_001120698.1). Rhea 22967; KEGG R00670; MetaNetX MNXR102209.
- S-Adenosylmethioninamine + Putrescine => 5-Methylthioadenosine + proton + Spermidine in the cytosol. Spermidine Synthase (EC 2.5.1.16), encoded by ECEC4013_RS22935. KEGG R01920; MetaNetX MNXR95860.
- 2-acetamido-5-oxopentanoate + Nicotinamide adenine dinucleotide phosphate + hydrogenphosphate <=> N-acetyl-L-gamma-glutamyl phosphate(3-) + proton + Nicotinamide adenine dinucleotide phosphate - reduced in the cytosol. N-acetyl-g-glutamyl-phosphate reductase (EC 1.2.1.38), encoded by 1005529.3.5039.peg. MetaNetX MNXR571.
- L-Glutamate 5-semialdehyde => 1-Pyrroline-5-carboxylate + Water + proton in the cytosol. L-Glutamate 5-Semialdehyde Dehydratase (Spontaneous), no gene assigned. Rhea 28237; KEGG R03314; MetaNetX MNXR99897.
- L-glutamine + Pyruvate => 2-oxoglutaramate + L-alanine in the cytosol. L-Glutamine:Pyruvate Aminotransferase (EC 2.6.1.15), encoded by WP_000069223.1. KEGG R00576; MetaNetX MNXR105309.

Subsystem: Urea cycle